iHN637 (SBRG/bigg_models_data): Nicotinate and Nicotinamide Metabolism
Organism: an organism or community that the file does not name
3 reactions and 4 genes.

- H+ + Nicotinate + 5-Phospho-alpha-D-ribose 1-diphosphate => Nicotinate D-ribonucleotide + Diphosphate in the cytosol. NAPRTase (EC 2.4.2.11), encoded by CLJU_c13430.
- ATP + H+ + Nicotinate D-ribonucleotide => Deamino-NAD+ + Diphosphate in the cytosol. nicotinate-nucleotide adenylyltransferase, encoded by CLJU_c07400.
- 2 H+ + 5-Phospho-alpha-D-ribose 1-diphosphate + Quinolinate => CO2 + Nicotinate D-ribonucleotide + Diphosphate in the cytosol. nicotinate-nucleotide diphosphorylase (carboxylating) (EC 2.4.2.19), encoded by CLJU_c24410 or CLJU_c38070.